One subsystem of AGORA 1.03 Atopobium rimae ATCC 49626, a genome-scale metabolic model of Atopobium rimae ATCC 49626: 9 reactions and 10 genes.

reaction | equation | compartment | EC | gene rule | PMID
D-Fructose 1-Phosphate D-Glyceraldehyde-3-Phosphate-Lyase | D-Fructose 1-phosphate ⇌ Dihydroxyacetone phosphate + D-Glyceraldehyde | cytosol | 4.1.2.13 | g.2245.peg.921 or g.2245.peg.1250 | -
Rhamnulose-1-phosphate aldolase | L-Rhamnulose 1-phosphate ⇌ Dihydroxyacetone phosphate + (S)-lactaldehyde | cytosol | 4.1.2.19 | g.2245.peg.1452 | -
Triokinase | ATP + D-Glyceraldehyde → ADP + Glyceraldehyde 3-phosphate + H+ | cytosol | 2.7.1.28 | g.2245.peg.949 | -
Fucokinase | ATP + L-fucose → ADP + L-Fucose 1-phosphate + H+ | cytosol | 2.7.1.52 | g.2245.peg.23 or g.2245.peg.874 | -
Hexokinase (D-Mannose:ATP) | ATP + D-Mannose → ADP + H+ + D-Mannose 6-phosphate | cytosol | 2.7.1.1, 2.7.1.7 | - | -
Mannose-6-Phosphate Isomerase | D-Mannose 6-phosphate ⇌ D-Fructose 6-phosphate | cytosol | 5.3.1.8 | g.2245.peg.1436 | -
D-Fructose-6-phosphate D-erythrose-4-phosphate-lyase | D-Fructose 6-phosphate + phosphate → Acetyl phosphate + D-Erythrose 4-phosphate + H2O | cytosol | - | g.2245.peg.1452 | -
xylose isomerase | D-glucose ⇌ D-Fructose | cytosol | 5.3.1.5 | g.2245.peg.492 | -
Hexokinase (D-Fructose:ATP) | ATP + D-Fructose → ADP + D-Fructose 6-phosphate + H+ | cytosol | 2.7.1.1, 2.7.1.4 | g.2245.peg.1084 or g.2245.peg.963 | -

Genes: g.2245.peg.1452, g.2245.peg.921, g.2245.peg.1250, g.2245.peg.23, g.2245.peg.874, g.2245.peg.1084, g.2245.peg.963, g.2245.peg.1436, g.2245.peg.949, g.2245.peg.492

Subsystem: Fructose and mannose metabolism